Pathway: Protein export - Streptomyces sp. CFMR 7
KEGG pathway scz03060
Organism: Streptomyces sp. CFMR 7 (Prokaryotes > Bacteria > Actinomycetota > Streptomyces)
Derived from the reference map by orthology, which does not show that the pathway is active here.
Class: Genetic Information Processing > Folding, sorting and degradation

[Genes]
* ABE83_13750: preprotein translocase subunit SecY [K03076]
* ABE83_14035: preprotein translocase subunit SecE [K03073]
* ABE83_28345: preprotein translocase subunit SecG [K03075]
* ABE83_30515: preprotein translocase subunit SecD [K03072]
* ABE83_30520: preprotein translocase subunit SecF [K03074]
* ABE83_04550: preprotein translocase subunit SecD [K12257]
* ABE83_30510: preprotein translocase, YajC subunit [K03210]
* ABE83_23715: membrane protein [K03217]
* ABE83_18235: protein translocase component YidC [K03217]
* ABE83_23045: preprotein translocase subunit SecA [K03070; EC 7.4.2.8]
* ABE83_09300: signal recognition particle [K03106; EC 3.6.5.4]
* ABE83_09330: cell division protein FtsY [K03110]
* ABE83_27340: arsenic ABC transporter ATPase [K01551; EC 7.3.2.7, 7.3.-.-]
* ABE83_29890: preprotein translocase subunit TatA [K03116]
* ABE83_32295: Sec-independent protein translocase TatA [K03116]
* ABE83_00765: twin-arginine translocation protein, TatA/E family subunit [K03116]
* ABE83_11735: preprotein translocase [K03117]
* ABE83_29895: membrane protein [K03118]
* ABE83_34140: signal peptidase [K03100; EC 3.4.21.89]
* ABE83_09245: signal peptidase [K03100; EC 3.4.21.89]
* ABE83_09250: signal peptidase [K03100; EC 3.4.21.89]
* ABE83_09255: signal peptidase I [K03100; EC 3.4.21.89]
* ABE83_09260: peptidase S26 [K03100; EC 3.4.21.89]
* ABE83_27620: peptidase A8 [K03101; EC 3.4.23.36]
